BmicrotiRI (maureencarey/paradigm): Citric Acid Cycle
Organism: an organism or community that the file does not name
13 reactions and 13 genes.
The model file names no subsystems; reactions are grouped by the subsystem or pathway that their identifiers have in BiGG, VMH, KEGG or MetaCyc, so a group may be only a fragment of its pathway.

1. Succinyl-CoA synthetase (ADP-forming), EC 6.2.1.5
   ATP + CoA + Succinate -> ADP + Phosphate + Succinyl-CoA  (cytosol)
   Genes: (BMR1_03g03440-t32_1-p1 and BmR1_04g06060-t32_1-p1) or BMR1_03g03440-t32_1-p1 or BmR1_04g06060-t32_1-p1

2. Succinate dehydrogenase, EC 1.3.5.1
   FAD + Succinate -> FADH2 + Fumarate  (cytosol)
   Genes: BMR1_02g00530-t32_1-p1

3. Fumarase, EC 4.2.1.2
   Fumarate + H2O -> L-Malate  (cytosol)
   Genes: BMR1_02g02260-t32_1-p1

4. Malate dehydrogenase (ubiquinone 8 as acceptor)
   L-Malate + Ubiquinone-8 -> Oxaloacetate + Ubiquinol-8  (cytosol)
   Genes: BmR1_04g09695-t32_1-p1

5. Citrate synthase, EC 2.3.3.1, 2.3.3.16, 2.3.3.3
   Acetyl-CoA + H2O + Oxaloacetate -> Citrate + CoA + H+  (cytosol)
   Genes: BMR1_03g01820-t32_1-p1

6. Aconitase (half-reaction A, Citrate hydro-lyase), EC 4.2.1.3
   Citrate -> Cis-Aconitate + H2O  (cytosol)
   Genes: BMR1_03g04870-t32_1-p1 or BmR1_04g10010-t32_1-p1

7. Aconitase (half-reaction B, Isocitrate hydro-lyase), EC 4.2.1.3
   Cis-Aconitate + H2O -> Isocitrate  (cytosol)
   Genes: BMR1_03g04870-t32_1-p1 or BmR1_04g10010-t32_1-p1

8. Isocitrate dehydrogenase (NADP), EC 1.1.1.42
   Isocitrate + NADP+ -> 2-Oxoglutarate + CO2 + NADPH  (cytosol)
   Genes: BmR1_04g06330-t32_1-p1

9. 2-Oxogluterate dehydrogenase, EC 1.8.1.4, 2.3.1.61, 1.2.1.52, 1.2.4.2
   2-Oxoglutarate + CoA + NAD+ -> CO2 + NADH + Succinyl-CoA  (cytosol)
   Genes: (BMR1_02g00730-t32_1-p1 and BMR1_02g02045-t32_1-p1 and BMR1_03g04265-t32_1-p1) or (BMR1_02g00730-t32_1-p1 and BMR1_02g02045-t32_1-p1) or (BMR1_02g00730-t32_1-p1 and BMR1_03g04265-t32_1-p1) or BMR1_02g00730-t32_1-p1 or BMR1_02g02045-t32_1-p1

10. Aconitate hydratase, EC 4.2.1.3
   Citrate -> Isocitrate  (cytosol)
   Genes: BmR1_04g10010-t32_1-p1

11. Malate dehydrogenase (menaquinone 8 as acceptor)
   L-Malate + Menaquinone 8 -> Menaquinol 8 + Oxaloacetate  (cytosol)
   Genes: BmR1_04g09695-t32_1-p1

12. Malate dehydrogenase, EC 1.1.1.37, 1.1.1.299
   L-Malate + NAD+ -> H+ + NADH + Oxaloacetate  (cytosol)
   Genes: BMR1_01G00020-t32_1-p1

13. Oxoglutarate dehydrogenase (dihydrolipoamide S-succinyltransferase), EC 2.3.1.61
   CoA + S Succinyldihydrolipoamide -> Dihydrolipoamide + Succinyl-CoA  (cytosol)
   Genes: BMR1_02g00730-t32_1-p1